Transport in Pantoea dispersa
Subsystem of Pantoea.dispersa_23_model (LanCong07/maize), a genome-scale metabolic model of Pantoea dispersa. It holds 38 reactions.
The model file names no subsystems; reactions are grouped by the subsystem or pathway that their identifiers have in BiGG, VMH, KEGG or MetaCyc, so a group may be only a fragment of its pathway.

1. 6 Phospho D gluconate transport inout via proton symport (6PGCt6)
   6-Phospho-D-gluconate [extracellular space] + H+ [extracellular space] ⇌ 6-Phospho-D-gluconate [cytosol] + H+ [cytosol]
   MetaNetX MNXR95102

2. N acetyl D mannosamine proton symport (ACMANAt2)
   N-Acetyl-D-mannosamine [extracellular space] + H+ [extracellular space] → N-Acetyl-D-mannosamine [cytosol] + H+ [cytosol]
   MetaNetX MNXR95276

3. Acetate reversible transport via proton symport (ACt2r_1)
   Acetate [cytosol] + H+ [extracellular space] → Acetate [extracellular space] + H+ [cytosol]

4. AMP transport inout via proton symport (AMPt6)
   AMP [extracellular space] + H+ [extracellular space] → AMP [cytosol] + H+ [cytosol]
   MetaNetX MNXR95831

5. L arginine phosphate transport inout via proton symport (ARGPt6)
   L Arginine phosphate [extracellular space] + H+ [extracellular space] ⇌ L Arginine phosphate [cytosol] + H+ [cytosol]
   MetaNetX MNXR95947

6. L-aspartate transport via ABC system (ASPabc), EC 3.6.3.21
   L-Aspartate [extracellular space] + ATP [cytosol] + H2O [cytosol] → ADP [cytosol] + L-Aspartate [cytosol] + H+ [cytosol] + Phosphate [cytosol]
   Rhea 29039, 29040; MetaNetX MNXR96103

7. Cobalt transport via ABC system (COabc)
   ATP [cytosol] + Co2+ [extracellular space] + H2O [cytosol] → ADP [cytosol] + Co2+ [cytosol] + H+ [cytosol] + Phosphate [cytosol]
   Rhea 32779, 32780; MetaNetX MNXR96862

8. L-cysteine transport via ABC system (CYSabc), EC 3.6.3.21
   ATP [cytosol] + L-Cysteine [extracellular space] + H2O [cytosol] → ADP [cytosol] + L-Cysteine [cytosol] + H+ [cytosol] + Phosphate [cytosol]
   Rhea 29783, 29784; MetaNetX MNXR97025

9. Copper transport via ABC system (Cuabc), EC 3.6.3.4
   ATP [cytosol] + Copper [extracellular space] + H2O [cytosol] → ADP [cytosol] + Copper [cytosol] + H+ [cytosol] + Phosphate [cytosol]
   Rhea 10376, 10377; MetaNetX MNXR96952

10. Dipeptide transport via ABC system  met ala (DIPEPabc12)
   ATP [cytosol] + H2O [cytosol] + Met L ala L C8H16N2O3S [extracellular space] → ADP [cytosol] + H+ [cytosol] + Met L ala L C8H16N2O3S [cytosol] + Phosphate [cytosol]
   MetaNetX MNXR97470

11. Dipeptide transport via ABC system  gly pro L (DIPEPabc14)
   ATP [cytosol] + Gly pro L C7H12N2O3 [extracellular space] + H2O [cytosol] → ADP [cytosol] + Gly pro L C7H12N2O3 [cytosol] + H+ [cytosol] + Phosphate [cytosol]
   MetaNetX MNXR97472

12. DTMP transport inout via proton symport (DTMPt6)
   DTMP [extracellular space] + H+ [extracellular space] → DTMP [cytosol] + H+ [cytosol]
   MetaNetX MNXR97805

13. Fructose 6 phosphate transport via phosphate antiport (F6Pt6_2)
   D-Fructose 6-phosphate [extracellular space] + 2 Phosphate [cytosol] → D-Fructose 6-phosphate [cytosol] + 2 Phosphate [extracellular space]
   MetaNetX MNXR99079

14. Iron (II) transport via ABC system (FE2abc)
   ATP [cytosol] + Fe2+ [extracellular space] + H2O [cytosol] → ADP [cytosol] + Fe2+ [cytosol] + H+ [cytosol] + Phosphate [cytosol]
   MetaNetX MNXR99504

15. Iron (III) transport via ABC system (FE3abc), EC 3.6.3.30
   ATP [cytosol] + Iron (Fe3+) [extracellular space] + H2O [cytosol] → ADP [cytosol] + Iron (Fe3+) [cytosol] + H+ [cytosol] + Phosphate [cytosol]
   Rhea 12332, 12333; MetaNetX MNXR99525

16. Galactose transport via PTS (GALpts)
   D-Galactose [extracellular space] + Phosphoenolpyruvate [cytosol] ⇌ D-Galactose 6-phosphate [cytosol] + Pyruvate [cytosol]

17. L-glutamine transport via ABC system (GLNabc), EC 3.6.3.21
   ATP [cytosol] + L-Glutamine [extracellular space] + H2O [cytosol] → ADP [cytosol] + L-Glutamine [cytosol] + H+ [cytosol] + Phosphate [cytosol]
   Rhea 29895, 29896; MetaNetX MNXR100258

18. GMP transport inout via proton symport (GMPt6)
   GMP [extracellular space] + H+ [extracellular space] → GMP [cytosol] + H+ [cytosol]
   MetaNetX MNXR100385

19. H2s transport (diffusion) (H2St1)
   Hydrogen sulfide [cytosol] ⇌ Hydrogen sulfide [extracellular space]
   Genes: none (spontaneous)
   MetaNetX MNXR100494

20. L-isoleucine transport via ABC system (ILEabc)
   ATP [cytosol] + H2O [cytosol] + L-Isoleucine [extracellular space] → ADP [cytosol] + H+ [cytosol] + L-Isoleucine [cytosol] + Phosphate [cytosol]
   Rhea 29819, 29820; MetaNetX MNXR100821

21. Potassium ABC transporter (Kabc), EC 3.6.3.10, 3.6.3.12
   ATP [cytosol] + H2O [cytosol] + Potassium [extracellular space] → ADP [cytosol] + H+ [cytosol] + Potassium [cytosol] + Phosphate [cytosol]
   Rhea 16777, 16778; MetaNetX MNXR100657

22. L-leucine transport via ABC system (LEUabc)
   ATP [cytosol] + H2O [cytosol] + L-Leucine [extracellular space] → ADP [cytosol] + H+ [cytosol] + L-Leucine [cytosol] + Phosphate [cytosol]
   Rhea 29807, 29808; MetaNetX MNXR101054

23. Tripeptide transport (LYSGLUGLYtr)
   ATP [cytosol] + H2O [cytosol] + Lysine-glutamine-glycine tripeptide [extracellular space] → ADP [cytosol] + H+ [cytosol] + Lysine-glutamine-glycine tripeptide [cytosol] + Phosphate [cytosol]

24. Maltohexaose transport via ABC system (MALTHXabc)
   ATP [cytosol] + H2O [cytosol] + Maltohexaose [extracellular space] → ADP [cytosol] + H+ [cytosol] + Maltohexaose [cytosol] + Phosphate [cytosol]
   MetaNetX MNXR101353

25. Melibiose transport via ABC system (import) (MELIBabc)
   ATP [cytosol] + H2O [cytosol] + Melibiose [extracellular space] → ADP [cytosol] + H+ [cytosol] + Melibiose [cytosol] + Phosphate [cytosol]
   MetaNetX MNXR138586

26. Magnesium transport via ABC system (MG2abc), EC 3.6.3.2
   ATP [cytosol] + H2O [cytosol] + Magnesium [extracellular space] → ADP [cytosol] + H+ [cytosol] + Magnesium [cytosol] + Phosphate [cytosol]
   Rhea 10260, 10261; MetaNetX MNXR101505

27. Manganese transport via ABC system (MNabc), EC 3.6.3.35
   ATP [cytosol] + H2O [cytosol] + Manganese [extracellular space] → ADP [cytosol] + H+ [cytosol] + Manganese [cytosol] + Phosphate [cytosol]
   Rhea 17365, 17366; MetaNetX MNXR101680

28. Tripeptide Opp3 transport (PROHISGLUtr)
   ATP [cytosol] + H2O [cytosol] + Proline-histidine-glutamine tripeptide [extracellular space] → ADP [cytosol] + H+ [cytosol] + Phosphate [cytosol] + Proline-histidine-glutamine tripeptide [cytosol]

29. L-proline transport via ABC system (PROabc)
   ATP [cytosol] + H2O [cytosol] + L-Proline [extracellular space] → ADP [cytosol] + H+ [cytosol] + Phosphate [cytosol] + L-Proline [cytosol]
   Rhea 29815, 29816; MetaNetX MNXR103210

30. Riboflavin transport in via proton symport (RIBFLVt2)
   H+ [extracellular space] + Riboflavin C17H20N4O6 [extracellular space] → H+ [cytosol] + Riboflavin C17H20N4O6 [cytosol]
   MetaNetX MNXR104030

31. Tripeptide transport (SERGLUGLNtr)
   ATP [cytosol] + H2O [cytosol] + Serine-glutamine-glycine tripeptide [extracellular space] → ADP [cytosol] + H+ [cytosol] + Phosphate [cytosol] + Serine-glutamine-glycine tripeptide [cytosol]

32. Sulfate transport via ABC system (SULabc), EC 3.6.3.25
   ATP [cytosol] + H2O [cytosol] + Sulfate [extracellular space] → ADP [cytosol] + H+ [cytosol] + Phosphate [cytosol] + Sulfate [cytosol]
   Rhea 10192, 10193; MetaNetX MNXR104655

33. UMP transport in via proton symport (UMPt6)
   H+ [extracellular space] + UMP [extracellular space] → H+ [cytosol] + UMP [cytosol]
   MetaNetX MNXR105126

34. L-valine transport via ABC system (VALabc)
   ATP [cytosol] + H2O [cytosol] + L-Valine [extracellular space] → ADP [cytosol] + H+ [cytosol] + Phosphate [cytosol] + L-Valine [cytosol]
   Rhea 29803, 29804; MetaNetX MNXR105187

35. Zinc transport via ABC system (ZNabc), EC 3.6.3.5
   ATP [cytosol] + H2O [cytosol] + Zinc [extracellular space] → ADP [cytosol] + H+ [cytosol] + Phosphate [cytosol] + Zinc [cytosol]
   Rhea 29795, 29796; MetaNetX MNXR105281

Boundary reactions, extracellular space, both ways: Coenzyme A; Chloride.

Boundary reactions, extracellular space, leaves the system: Folate.